# Degradation of aromatic compounds - Dorea formicigenerans
KEGG pathway dfm01220
Organism: Dorea formicigenerans (Prokaryotes > Bacteria > Clostridia > Dorea)
Genes are placed on KEGG's reference pathway by orthology. The organism may not use every step.
Class: Pathway map

Microorganisms are known to be capable of degrading diverse chemical substances including man-made chemicals in the environment that are mostly aromatic compounds. This diagram illustrates combination patterns of reaction modules for biodegradation of aromatic compounds, consisting of three main types of ring dihydroxylation modules, followed by meta- or ortho-cleavage modules, together with an optional preprocessing module for converting methyl group to carboxyl group on the aromatic ring.

Reactions
Acetaldehyde => Acetyl-CoA. Acetaldehyde + CoA + NAD+ <=> Acetyl-CoA + NADH + H+ (R00228, EC 1.2.1.10). Catalysed by acetaldehyde dehydrogenase / alcohol dehydrogenase: adhE (NQ560_01980).
2-Carboxy-2,5-dihydro-5-oxofuran-2-acetate => 2-Oxo-2,3-dihydrofuran-5-acetate. 2-Carboxy-2,5-dihydro-5-oxofuran-2-acetate <=> 2-Oxo-2,3-dihydrofuran-5-acetate + CO2 (R03470, EC 4.1.1.44). Catalysed by 4-carboxymuconolactone decarboxylase: NQ560_03605.
1-Hydroxymethylnaphthalene => 1-Naphthaldehyde. 1-Hydroxymethylnaphthalene + NAD+ <=> 1-Naphthaldehyde + NADH + H+ (R06917, EC 1.1.1.1). Catalysed by acetaldehyde dehydrogenase / alcohol dehydrogenase: adhE.
(2-Naphthyl)methanol => 2-Naphthaldehyde. (2-Naphthyl)methanol + NAD+ <=> 2-Naphthaldehyde + NADH + H+ (R06927, EC 1.1.1.1). Catalysed by acetaldehyde dehydrogenase / alcohol dehydrogenase: adhE.
